Nicotinate and nicotinamide metabolism in Variovorax paradoxus (strain S110)
Subsystem of Path2Models BMID000000140234, a genome-scale metabolic model of Variovorax paradoxus (strain S110). It holds 19 reactions and 26 genes.
The model assigns no subsystems; reactions are grouped by the KEGG pathway of their KEGG reaction, so a group may be only a fragment of its pathway. Arrows are two-way because the pipeline did not curate directions.

1. Maleate cis-trans-isomerase (MNXR3385_i), EC 5.2.1.1
   fumarate(2-) <-> maleate(2-)  (intracellular)
   Genes: Vapar_0652
   KEGG R01087

2. 6-oxo-1,4,5,6-tetrahydronicotinate amidohydrolase (MNXR8773_i), EC 3.5.2.18
   2 H2O + 1,4,5,6-tetrahydro-6-oxonicotinate <-> NH4(+) + 2-formylglutarate(2-)  (intracellular)
   Genes: Vapar_0175
   KEGG R07984

3. deamido-NAD+:ammonia ligase (AMP-forming) (MNXR3769_i), EC 6.3.1.5, 6.3.5.1
   H(+) + diphosphate(3-) + AMP + NAD(+) <-> NH4(+) + ATP + deamido-NAD(2-)  (intracellular)
   Genes: Vapar_0718 or Vapar_2360 or Vapar_6284
   KEGG R00189

4. ATP:nicotinamide-nucleotide adenylyltransferase (MNXR3836_i), EC 2.7.7.1, 2.7.7.18
   H(+) + nicotinate beta-D-ribonucleotide + ATP <-> diphosphate(3-) + deamido-NAD(2-)  (intracellular)
   Genes: Vapar_2686 or Vapar_6285
   KEGG R03005

5. Deamido-NAD+:L-glutamine amido-ligase (AMP-forming) (MNXR33034_i), EC 6.3.1.5, 6.3.5.1
   H2O + ATP + deamido-NAD(2-) + L-glutamine zwitterion <-> H(+) + diphosphate(3-) + AMP + NAD(+) + L-glutamate  (intracellular)
   Genes: Vapar_2360 or Vapar_6284 or Vapar_0718
   KEGG R00257

6. L-aspartate:NAD+ oxidoreductase (deaminating) (MNXR55081_i), EC 1.4.1.21
   H(+) + H(+) + NADH(2-) + Iminoaspartate <-> L-aspartate(1-) + NAD(+)  (intracellular)
   Genes: Vapar_3166 or Vapar_4092
   KEGG R07410

7. L-aspartate:NADP+ oxidoreductase (deaminating) (MNXR60407_i), EC 1.4.1.21
   H(+) + H(+) + Iminoaspartate + NADPH <-> L-aspartate(1-) + NADP(+)  (intracellular)
   Genes: Vapar_3166 or Vapar_4092
   KEGG R07407

8. L-aspartate:oxygen oxidoreductase (MNXR55085_i), EC 1.4.3.16
   H(+) + hydrogen peroxide + Iminoaspartate <-> dioxygen + L-aspartate(1-)  (intracellular)
   Genes: Vapar_4092 or Vapar_3166
   KEGG R00481

9. ATP:NAD+ 2'-phosphotransferase (MNXR3759_i), EC 2.7.1.23
   H(+) + NADP(+) + ADP <-> ATP + NAD(+)  (intracellular)
   Genes: Vapar_4336 or Vapar_0391 or Vapar_0392 or Vapar_0393 or Vapar_6042 or Vapar_6043 or Vapar_6044
   KEGG R00104

10. ATP:nicotinamide-nucleotide adenylyltransferase (MNXR3827_i), EC 2.7.7.1, 2.7.7.18
   H(+) + ATP + beta-nicotinamide D-ribonucleotide <-> diphosphate(3-) + NAD(+)  (intracellular)
   Genes: Vapar_2686 or Vapar_6285
   KEGG R00137

11. NADPH:NAD+ oxidoreductase (MNXR3771_i), EC 1.6.1.1, 1.6.1.2
   NADPH + NAD(+) <-> NADH(2-) + NADP(+)  (intracellular)
   Genes: Vapar_0391 or Vapar_0392 or Vapar_0393 or Vapar_6042 or Vapar_6043 or Vapar_6044 or Vapar_4336
   KEGG R00112

12. Nicotinate-nucleotide:pyrophosphate phosphoribosyltransferase (carboxylating) (MNXR55770_i), EC 2.4.2.19
   2 H(+) + 5-phosphoribosyl diphosphate + quinolinate(2-) <-> diphosphate(3-) + CO(2) + nicotinate beta-D-ribonucleotide  (intracellular)
   Genes: Vapar_4098
   KEGG R03348

13. Nicotinate D-ribonucleotide phosphohydrolase (MNXR3870_i), EC 3.1.3.5
   nicotinate beta-D-ribonucleotide + H2O <-> beta-D-ribosylnicotinate + phosphate  (intracellular)
   Genes: Vapar_1070 or Vapar_1797 or Vapar_3482
   KEGG R03346

14. Nicotinate D-ribonucleotide:diphosphate phosphoribosyltransferase (MNXR55749_i), EC 2.4.2.11
   H(+) + nicotinate + 5-phosphoribosyl diphosphate <-> diphosphate(3-) + nicotinate beta-D-ribonucleotide  (intracellular)
   Genes: Vapar_1772 or Vapar_6283
   KEGG R01724

15. Nicotinamide amidohydrolase (MNXR3835_i), EC 3.5.1.19
   H2O + nicotinamide <-> NH4(+) + nicotinate  (intracellular)
   Genes: Vapar_0187
   KEGG R01268

16. glycerone phosphate:iminosuccinate alkyltransferase (cyclizing) (MNXR55871_i), EC 2.5.1.72
   Iminoaspartate + glycerone phosphate <-> 2 H2O + quinolinate(2-) + phosphate  (intracellular)
   Genes: Vapar_4097
   KEGG R04292

17. Nicotinamide ribonucleotide phosphohydrolase (MNXR15016_i), EC 3.1.3.5
   H2O + beta-nicotinamide D-ribonucleotide <-> beta-nicotinamide D-riboside + phosphate  (intracellular)
   Genes: Vapar_1070 or Vapar_1797 or Vapar_3482
   KEGG R02323

18. N-ribosylnicotinamide ribohydrolase (MNXR56074_i), EC 3.2.2.1, 3.2.2.3
   H(+) + nicotinamide + beta-D-ribose <-> beta-nicotinamide D-riboside + H2O  (intracellular)
   Genes: Vapar_0832
   KEGG R01273

19. N-formylmaleamic acid amidohydrolase (MNXR3811_i), EC 3.5.1.106
   H2O + N-formylmaleamate <-> H(+) + formate + maleamate  (intracellular)
   Genes: Vapar_4284
   KEGG R09126

Genes: Vapar_0652, Vapar_0175, Vapar_3166, Vapar_4092, Vapar_4097, Vapar_4098, Vapar_1070, Vapar_1797, Vapar_3482, Vapar_2686, Vapar_6285, Vapar_2360, Vapar_6284, Vapar_0718, Vapar_1772, Vapar_6283, Vapar_0187, Vapar_0832, Vapar_4336, Vapar_0391, Vapar_0392, Vapar_0393, Vapar_6042, Vapar_6043, Vapar_6044, Vapar_4284